# Cardiolipin Biosynthesis CL(a-13:0/i-24:0/a-15:0/i-12:0) (SMP0048842, PW049750)

Organism: Homo sapiens
Category: Disease

## Description
Cardiolipin (CL) is an important component of the inner mitochondrial membrane where it constitutes about 20% of the total lipid composition. It is essential for the optimal function of numerous enzymes that are involved in mitochondrial energy metabolism. (Wikipedia) Cardiolipin biosynthesis occurs mainly in the mitochondria, but there also exists an alternative synthesis route for CDP-diacylglycerol that takes place in the endoplasmic reticulum. This second route may supplement this pathway. All membrane-localized enzymes are coloured dark green in the image. First, dihydroxyacetone phosphate (or glycerone phosphate) from glycolysis is used by the cytosolic enzyme glycerol-3-phosphate dehydrogenase [NAD(+)] to synthesize sn-glycerol 3-phosphate. Second, the mitochondrial outer membrane enzyme glycerol-3-phosphate acyltransferase esterifies an acyl-group to the sn-1 position of sn-glycerol 3-phosphate to form 1-acyl-sn-glycerol 3-phosphate (lysophosphatidic acid or LPA). Third, the enzyme 1-acyl-sn-glycerol-3-phosphate acyltransferase converts LPA into phosphatidic acid (PA or 1,2-diacyl-sn-glycerol 3-phosphate) by esterifying an acyl-group to the sn-2 position of the glycerol backbone. PA is then transferred to the inner mitochondrial membrane to continue cardiolipin synthesis. Fourth, magnesium-dependent phosphatidate cytidylyltransferase catalyzes the conversion of PA into CDP-diacylglycerol. Fifth, CDP-diacylglycerol--glycerol-3-phosphate 3-phosphatidyltransferase synthesizes phosphatidylglycerophosphate (PGP). Sixth, phosphatidylglycerophosphatase and protein-tyrosine phosphatase dephosphorylates PGP to form phosphatidylglycerol (PG). Last, cardiolipin synthase catalyzes the synthesis of cardiolipin by transferring a phosphatidyl group from a second CDP-diacylglycerol to PG. It requires a divalent metal cation cofactor. Newly synthesized cardiolipins undergo remodeling, a process carried out by the enzyme tafazzin. A mutated tafazzin gene disrupts this post-synthetic remodeling and causes Barth syndrome (BTHS), an X-linked human disease (PMID: 16973164). BTHS patients seem to lack acyl specificity and consequently, many potential cardiolipin species can exist (PMID: 16226238).

## Proteins
Phosphatidate cytidylyltransferase 2 (CDS2, O95674); Cardiolipin synthase (CRLS1, Q9UJA2); CDP-diacylglycerol--glycerol-3-phosphate 3-phosphatidyltransferase, mitochondrial (PGS1, Q32NB8); Glycerol-3-phosphate acyltransferase 1, mitochondrial (GPAM, Q9HCL2); Glycerol-3-phosphate dehydrogenase [NAD(+)], cytoplasmic (GPD1, P21695); Phosphatidylglycerophosphatase and protein-tyrosine phosphatase 1 (PTPMT1, Q8WUK0); 1-acyl-sn-glycerol-3-phosphate acyltransferase epsilon (AGPAT5, Q9NUQ2)

## Metabolites
Anteisotridecanoyl-CoA; CDP-DG(a-13:0/i-24:0); CDP-DG(a-15:0/i-12:0); CL(a-13:0/i-24:0/a-15:0/i-12:0); Coenzyme A; Cytidine monophosphate; Cytidine triphosphate; Dihydroxyacetone phosphate; Glycerol 3-phosphate; Hydrogen Ion; Isotetracosanoyl-CoA; LPA(a-13:0/0:0); NAD; NADH; PA(a-13:0/i-24:0); PG(a-13:0/i-24:0); PGP(a-13:0/i-24:0); Phosphate; Pyrophosphate; Water

## Steps
1. NADH + Dihydroxyacetone phosphate + Hydrogen Ion => NAD + Glycerol 3-phosphate; catalysed by Glycerol-3-phosphate dehydrogenase [NAD(+)], cytoplasmic (GPD1)
2. Anteisotridecanoyl-CoA + Glycerol 3-phosphate => Coenzyme A + LPA(a-13:0/0:0); catalysed by Glycerol-3-phosphate acyltransferase 1, mitochondrial (GPAM)
3. Isotetracosanoyl-CoA + LPA(a-13:0/0:0) => Coenzyme A + PA(a-13:0/i-24:0); catalysed by 1-acyl-sn-glycerol-3-phosphate acyltransferase epsilon (AGPAT5)
4. PA(a-13:0/i-24:0) + Cytidine triphosphate => CDP-DG(a-13:0/i-24:0) + Pyrophosphate; catalysed by Phosphatidate cytidylyltransferase 2 (CDS2); EC 2.7.7.41
5. CDP-DG(a-13:0/i-24:0) + Glycerol 3-phosphate => Cytidine monophosphate + PGP(a-13:0/i-24:0); catalysed by CDP-diacylglycerol--glycerol-3-phosphate 3-phosphatidyltransferase, mitochondrial (PGS1); EC 2.7.8.5
6. Water + PGP(a-13:0/i-24:0) => PG(a-13:0/i-24:0) + Phosphate; catalysed by Phosphatidylglycerophosphatase and protein-tyrosine phosphatase 1 (PTPMT1)
7. CDP-DG(a-15:0/i-12:0) + PG(a-13:0/i-24:0) => Cytidine monophosphate + CL(a-13:0/i-24:0/a-15:0/i-12:0); catalysed by Cardiolipin synthase (CRLS1)

## Linked pathways
Glycolysis via Dihydroxyacetone phosphate

## References
PMID 16678169, PMID 21173190, PMID 22409430, PMID 18238778, PMID 16460752, PMID 24549054, PMID 7772607, PMID 14702039, PMID 17974005